One subsystem of 1338.85 (emmamglass/PATHGENN), a genome-scale metabolic model of Streptococcus intermedius: 3 reactions and 5 genes.
The model file names no subsystems; reactions are grouped by the subsystem or pathway that their identifiers have in BiGG, VMH, KEGG or MetaCyc, so a group may be only a fragment of its pathway.
Identifiers like sie:SCIM_1292 are KEGG genes, often of other species, which seem to stand in for this genome's matching genes.

reaction | equation | compartment | EC | gene rule | PMID
ALAR | L-Alanine <-> D-Alanine | cytosol | 5.1.1.1 | sie:SCIM_1292 or bcb:BCB4264_A2070 | -
D-Alanine:poly(ribitol phosphate) ligase (AMP-forming) | (Ribitol phosphate)n + ATP + D-Alanine <-> O-D-Alanyl-poly(ribitol phosphate) + PPi + AMP + H+ | cytosol | 6.1.1.13 | scg:SCI_1892 or sib:SIR_1853 | -
ALAALAr | ATP + 2 D-Alanine -> ADP + Phosphate + H+ + Ala-Ala | cytosol | 6.3.2.4 | sib:SIR_0429 | -

Genes: sie:SCIM_1292, bcb:BCB4264_A2070, scg:SCI_1892, sib:SIR_1853, sib:SIR_0429

Subsystem: D-Alanine metabolism